EMBL GEMs Loktanella vestfoldensis SMR4r: genome-scale metabolic model of Loktanella vestfoldensis SMR4r
Built automatically with CarveMe from the RefSeq genome (Machado et al. 2018, PMID 30192979).

The model has 1656 reactions, 1213 metabolites and 812 genes. Metabolites by compartment: cytosol 871, periplasm 189, extracellular space 153.
The model file names no subsystems; reactions are grouped by the subsystem or pathway that their identifiers have in BiGG, VMH, KEGG or MetaCyc, so a group may be only a fragment of its pathway.

Subsystems (reactions, genes):
- Exchange and demand reactions: 155, 0
- Cofactor and Prosthetic Group Biosynthesis: 145, 121
- Transport, Inner Membrane: 114, 70
- Cell Envelope Biosynthesis: 114, 49
- Glycerophospholipid metabolism: 110, 15
- Alternate Carbon Metabolism: 109, 89
- Nucleotide Salvage Pathway: 93, 48
- Transport, Outer Membrane Porin: 79, 4
- Membrane Lipid Metabolism: 59, 34
- Transport: 51, 53
- Inorganic Ion Transport and Metabolism: 35, 27
- Arginine and proline metabolism: 34, 28
- Murein Recycling: 29, 23
- PHAs Metabolism: 24, 2
- Transport, extracellular: 22, 12
- Purine and Pyrimidine Biosynthesis: 20, 20
- Tyrosine, Tryptophan, and Phenylalanine Metabolism: 19, 23
- Lipopolysaccharide Biosynthesis / Recycling: 19, 14
- Methionine Metabolism: 18, 14
- Oxidative Phosphorylation: 18, 22
- Glycolysis / Gluconeogenesis: 18, 23
- Valine, leucine, and isoleucine metabolism: 16, 19
- Reactions with no subsystem: 15, 10
- Transport, Outer Membrane: 14, 8
- Threonine and Lysine Metabolism: 14, 18
- Folate Metabolism: 13, 12
- Pentose phosphate pathway: 12, 10
- Carbohydrates and related molecules: 11, 6
- Histidine metabolism: 11, 13
- Murein Biosynthesis: 11, 8
- Pyruvate metabolism: 10, 11
- Glycine and Serine Metabolism: 10, 13
- Citric Acid Cycle: 9, 9
- Cysteine Metabolism: 9, 14
- Membrane Metabolism: 9, 1
- 4 hydroxyphenylacetate catabolism: 8, 7
- Tyrosine metabolism: 7, 6
- Nucleotides and nucleic acids: 6, 5
- Lipids: 6, 4
- Amino acids and related molecules: 6, 4
- Lysine metabolism: 6, 5
- Galactose metabolism: 5, 2
- Alanine and Aspartate Metabolism: 5, 9
- Nitrogen metabolism: 5, 6
- Polyprenyl Metabolism: 5, 2
- Anaplerotic Reactions: 5, 7
- Nucleotides: 4, 3
- Amino Acid Metabolism: 4, 5
- Aromatic Compounds Degradation, B Ketoadipate pathway: 4, 2
- Valine, leucine and isoleucine degradation: 4, 2
- Fatty acid synthesis: 4, 2
- Central Metabolism: 4, 7
- Aromatic Acid Breakdown: 3, 4
- Fatty Acid Degradation: 3, 4
- Butanoate metabolism: 3, 3
- Lysine biosynthesis: 3, 2
- Nucleotide Metabolism: 3, 4
- TCA cycle: 3, 5
- Sulfur metabolism: 3, 2
- Methylglyoxal Metabolism: 3, 2
- Glycine, serine and threonine metabolism: 3, 3
- Energy Metabolism: 3, 1
- Pyrimidine catabolism: 3, 3
- Fatty acid activation: 3, 3
- Fructose and mannose metabolism: 3, 2
- Phosphate and sulfur: 3, 1
- Glutamate metabolism: 3, 7
- Glyoxylate and dicarboxylate metabolism: 3, 5
- Glycine, serine, alanine, and threonine metabolism: 3, 3
- Vitamins and Cofactor Biosynthesis: 2, 2
- Glycerolipid metabolism: 2, 3
- 1 2 Propanediol Catabolism: 2, 2
- Redox Metabolism: 2, 3
- Alternate Carbon and Nitrogen source, Amines and Polyamines Metabolism: 2, 2
- Aromatic Compound degradation: 2, 0
- Other Amino Acid Metabolism: 2, 3
- Putative Transporters: 2, 0
- Folate biosynthesis: 2, 1
- Riboflavin metabolism: 2, 3
- Glyoxylate Metabolism: 2, 2
- Sugar Metabolism: 2, 2
- NAD Metabolism: 2, 3
- Biomass and maintenance functions: 2, 4
- Pyrimidine metabolism: 2, 2
- Gluconeogenesis: 2, 2
- Benzoate degradation: 1, 2
- Urea cycle and metabolism of amino groups: 1, 1
- Vitamins & Cofactor Biosynthesis: 1, 1
- Propanoate metabolism: 1, 1
- Coenzymes and prosthetic groups: 1, 1
- Purine metabolism (De novo): 1, 2
- IMP Biosynthesis: 1, 2
- Stickland Reaction: 1, 1
- Other function: 1, 1
- Fatty Acid Metabolism: 1, 0
- Methane metabolism: 1, 3
- Membrane bioenergetics: 1, 0
- One carbon pool by folate: 1, 2
- Calvin cycle/Pentose phosphate pathway: 1, 0
- Purine metabolism: 1, 1
- Terpenoid backbone biosynthesis: 1, 1
- Fatty acid elongation: 1, 2
- Channel-type facilitator: 1, 5
- Starch and sucrose metabolism: 1, 1
- Photosynthesis: 1, 1
- Inositol phosphate metabolism: 1, 1
- Inositol Metabolism: 1, 1
- Other: 1, 0
- Respiration: 1, 1
- Vitamin B6 metabolism: 1, 1
- Pyridoxine Metabolism: 1, 1
- Pentose and glucuronate interconversions: 1, 1
- PEP-dependent transporter: 1, 0
- Alanine, aspartate and glutamate metabolism: 1, 2
- Oxidoreduction of electron transfer metabolites: 1, 1
- SUCC transport: 1, 1
- Cofactor and Prosthetic Group Metabolism: 1, 3
- Thiamine metabolism: 1, 1
- Tryptophan metabolism: 1, 2
- UREA CYCLE: 1, 3
- Transport, ABC system: 1, 5

Biomass reaction Biomass reaction: 0.000215957 10-Formyltetrahydrofolate + 0.497466 L-Alanine + 0.000215957 S-Adenosyl-L-methionine + 0.286451 L-Arginine + 0.233442 L-Asparagine + 0.233442 L-Aspartate + 52.4155 ATP + 0.00504062 Calcium + 0.00504062 Chloride + 0.000557809 Coenzyme A + 9.68419e-05 Co2+ + 0.129292 CTP + 0.000686609 Cu2+ + 0.0886878 L-Cysteine + 0.0253397 DATP + 0.0261638 DCTP + 0.0261638 DGTP + 0.0253397 DTTP + 0.000215957 Flavin adenine dinucleotide oxidized + 0.00650293 Fe2+ + 0.00756142 Fe3+ + 0.254849 L-Glutamine + 0.254849 L-Glutamate + 0.59329 Glycine + 0.208303 GTP + 47.0666 H2O + 0.0917461 L-Histidine + 0.281354 L-Isoleucine + 0.189029 Potassium + 0.436303 L-Leucine + 0.332324 L-Lysine + 0.148832 L-Methionine + 0.00840103 Magnesium + 0.000215957 5,10-Methylenetetrahydrofolate + 0.000669178 Mn2+ + 9.68419e-05 Menaquinol 8 + 0.00177318 Nicotinamide adenine dinucleotide + 0.000432883 Nicotinamide adenine dinucleotide phosphate + 0.179414 L-Phenylalanine + 0.214074 L-Proline + 0.000215957 Pyridoxal 5'-phosphate + 0.000215957 Riboflavin + 0.208977 L-Serine + 0.004201 Sulfate + 0.000215957 5,6,7,8-Tetrahydrofolate + 0.000215957 Thiamine diphosphate + 0.245675 L-Threonine + 0.0550478 L-Tryptophan + 0.133541 L-Tyrosine + 0.0968419 Undecaprenyl-diphospho-N-acetylmuramoyl-(N-acetylglucosamine)-L-ala-D-glu-meso-2,6-diaminopimeloyl-D-ala-D-ala + 0.139553 UTP + 0.409798 L-Valine + 0.000330231 Zinc => 52.2462 ADP + 52.2462 H+ + 52.242 Phosphate + 0.749462 Diphosphate